One subsystem of biomass (sysbiolux/ISB705MetabolicNetworkModeling), a genome-scale metabolic model of Homo sapiens: 4 reactions and 3 genes.

1. Catalase, EC 1.11.1.21, 1.11.1.6
   2 Hydrogen peroxide => Oxygen + 2 Water  (mitochondrion)
   Genes: CAT

2. "Superoxide Dismutase, Extracellular", EC 1.15.1.1
   2 Hydrogen Ion + 2 Superoxide => Hydrogen peroxide + Oxygen  (extracellular space)
   Genes: SOD3

3. Superoxide Dismutase, EC 1.15.1.1
   2 Hydrogen Ion + 2 Superoxide => Oxygen + Hydrogen peroxide  (mitochondrion)
   Genes: SOD2

4. Superoxide Dismutase, EC 1.15.1.1
   2 Hydrogen Ion + 2 Superoxide => Oxygen + Hydrogen peroxide  (cytosol)
   Genes: SOD3

Genes: CAT, SOD3, SOD2

Subsystem: ROS detoxification